2775506928_genes (wtscott31/megasphaera-mjr8396c-gem): D-fructuronate degradation
Organism: Megasphaera sp. MJR8396C
7 reactions and 7 genes.

reaction | equation | compartment | EC | gene rule | PMID
rxn01775_c0: D-Mannonate:NAD+ 5-oxidoreductase | NAD + D-Mannonate <-> H+ + NADH + D-Fructuronate | cytosol | 1.1.1.57 | 2776381912 | -
rxn03885_c0: D-mannonate hydro-lyase | D-Mannonate -> H2O + 2-keto-3-deoxygluconate | cytosol | 4.2.1.8 | 2776381913 or 2776381921 | -
rxn01123_c0: ATP:2-dehydro-3-deoxy-D-gluconate 6-phosphotransferase | ATP + 2-keto-3-deoxygluconate -> H+ + ADP + 2-Keto-3-deoxy-6-phosphogluconate | cytosol | 2.7.1.178, 2.7.1.45 | 2776381915 | -
rxn03884_c0: 2-dehydro-3-deoxy-D-gluconate-6-phosphate D-glyceraldehyde-3-phosphate-lyase | 2-Keto-3-deoxy-6-phosphogluconate <-> Pyruvate + Glyceraldehyde3-phosphate | cytosol | 4.1.2.55, 4.1.2.14 | - | -
rxn00783_c0: 2-dehydro-3-deoxy-D-galactonate-6-phosphate D-glyceraldehyde-3-phosphate-lyase (pyruvate-forming) | 2-Dehydro-3-deoxy-D-galactonate 6-phosphate <-> Pyruvate + Glyceraldehyde3-phosphate | cytosol | 4.1.2.55, 4.1.2.14 | - | -
rxn15044_c0: D-4-Hydroxy-2-oxoglutarate glyoxylate-lyase | (2R)-2-hydroxy-4-oxopentanedioate <-> Pyruvate + Glyoxalate | cytosol | 4.1.1.112 | 2776381754 or 2776382270 or 2776382307 | -
rxn15220_c0: ATP:2-dehydro-3-deoxy-D-gluconate 6-phosphotransferase | ATP + 2-keto-3-deoxygluconate -> H+ + ADP + 2-Dehydro-3-deoxy-D-galactonate 6-phosphate | cytosol | 2.7.1.178, 2.7.1.45 | 2776381915 | -